One subsystem of BbovisT2Bo (maureencarey/paradigm), a genome-scale metabolic model of an organism or community that the file does not name: 3 reactions and 2 genes.
The model file names no subsystems; reactions are grouped by the subsystem or pathway that their identifiers have in BiGG, VMH, KEGG or MetaCyc, so a group may be only a fragment of its pathway.

1. Selenomethionine adenosyltransferase, EC 2.5.1.6
   ATP + H2O + Selenomethionine -> Phosphate + Diphosphate + Se-Adenosylselenomethionine  (cytosol)
   Genes: BBOV_III009750-t26_1-p1

2. Se-Adenosylselenohomocysteine hydrolase, EC 3.3.1.1
   H2O + Se-Adenosylselenohomocysteine -> Adenosine + H+ + Selenohomocysteine  (cytosol)
   Genes: BBOV_I001740-t26_1-p1

3. Selenite:ferredoxin oxidoreductase, cytosol, EC 1.8.7.1
   6 Reduced ferredoxin + Selenite -> 6 Oxidized ferredoxin + 3 H2O + 6 H+ + Selenide  (cytosol)

Genes: BBOV_III009750-t26_1-p1, BBOV_I001740-t26_1-p1

Subsystem: Selenoamino acid metabolism